Transport in Ligilactobacillus salivarius
Subsystem of Lactobacillus salivarius strain 01M14315 (Tjmoutinho/Lactobacillus), a genome-scale metabolic model of Ligilactobacillus salivarius. It holds 92 reactions and 64 genes.
The model file names no subsystems; reactions are grouped by the subsystem or pathway that their identifiers have in BiGG, VMH, KEGG or MetaCyc, so a group may be only a fragment of its pathway.

- 2 H+ [cytosol] + H2 [cytosol] + Ubiquinone-8 [cytosol] => 2 H+ [extracellular] + Ubiquinol-8 [cytosol]. hydrogenase (ubiquinone-8: 2 protons) (EC 1.18.99.1), encoded by 1624__SBML_DOTHSBML_DOT__peg_._774.
- H2O [cytosol] + ATP [cytosol] + L-methionine R-oxide [extracellular] => ADP [cytosol] + Phosphate [cytosol] + H+ [cytosol] + L-methionine R-oxide [cytosol]. L-methionine R-oxide transport via ABC system, encoded by (1624__SBML_DOTHSBML_DOT__peg_._1822 or 1624__SBML_DOTHSBML_DOT__peg_._1834) and (1624__SBML_DOTHSBML_DOT__peg_._1824 or 1624__SBML_DOTHSBML_DOT__peg_._1833).
- H2O [cytosol] + ATP [cytosol] + Pb [cytosol] => ADP [cytosol] + Phosphate [cytosol] + H+ [cytosol] + Pb [extracellular]. Lead (Pb+2) ABC transporter, encoded by 1624__SBML_DOTHSBML_DOT__peg_._1415 or 1624__SBML_DOTHSBML_DOT__peg_._1861.
- Glycine [extracellular] + H+ [extracellular] <=> Glycine [cytosol] + H+ [cytosol]. glycine transport in/out via proton symport (EC 2.A.3.1.-), encoded by 1624__SBML_DOTHSBML_DOT__peg_._265.
- H2O [cytosol] + ATP [cytosol] + L-alanylglycine [extracellular] => ADP [cytosol] + Phosphate [cytosol] + H+ [cytosol] + L-alanylglycine [cytosol]. oligopeptide-transporting ATPase (EC 3.6.3.23, 3.A.1.5.-), encoded by 1624__SBML_DOTHSBML_DOT__peg_._1455 or 1624__SBML_DOTHSBML_DOT__peg_._1457 or 1624__SBML_DOTHSBML_DOT__peg_._1456 or (1624__SBML_DOTHSBML_DOT__peg_._1459 or 1624__SBML_DOTHSBML_DOT__peg_._1479 or 1624__SBML_DOTHSBML_DOT__peg_._1723).
- H2O [cytosol] + ATP [cytosol] + ala-L-Thr-L [extracellular] => ADP [cytosol] + Phosphate [cytosol] + H+ [cytosol] + ala-L-Thr-L [cytosol]. Dipeptide transport via ABC system (ala-thr) (EC 3.A.1.5.-), encoded by 1624__SBML_DOTHSBML_DOT__peg_._1455 or 1624__SBML_DOTHSBML_DOT__peg_._1457 or 1624__SBML_DOTHSBML_DOT__peg_._1456 or (1624__SBML_DOTHSBML_DOT__peg_._1459 or 1624__SBML_DOTHSBML_DOT__peg_._1479 or 1624__SBML_DOTHSBML_DOT__peg_._1723).
- H2O [cytosol] + ATP [cytosol] + ala-L-glu-L [extracellular] => ADP [cytosol] + Phosphate [cytosol] + H+ [cytosol] + ala-L-glu-L [cytosol]. Dipeptide transport via ABC system (ala-glu) (EC 3.A.1.5.-), encoded by 1624__SBML_DOTHSBML_DOT__peg_._1455 or 1624__SBML_DOTHSBML_DOT__peg_._1457 or 1624__SBML_DOTHSBML_DOT__peg_._1456 or (1624__SBML_DOTHSBML_DOT__peg_._1459 or 1624__SBML_DOTHSBML_DOT__peg_._1479 or 1624__SBML_DOTHSBML_DOT__peg_._1723).
- Phosphoenolpyruvate [cytosol] + Salicin [extracellular] <=> Pyruvate [cytosol] + Salicin-6P [cytosol]. salicin transport via PEP:Pyr PTS, encoded by 1624__SBML_DOTHSBML_DOT__peg_._1581 and 1624__SBML_DOTHSBML_DOT__peg_._1581 and 1624__SBML_DOTHSBML_DOT__peg_._1581 and 1624__SBML_DOTHSBML_DOT__peg_._217.
- Phosphoenolpyruvate [cytosol] + GLUM [extracellular] <=> Pyruvate [cytosol] + D-Glucosamine phosphate [cytosol]. D-glucosamine transport via PEP:Pyr PTS, encoded by 1624__SBML_DOTHSBML_DOT__peg_._217.
- Phosphoenolpyruvate [cytosol] + D-Fructose [extracellular] <=> Pyruvate [cytosol] + D-fructose-1-phosphate [cytosol]. D-fructose transport via PEP:Pyr PTS, encoded by 1624__SBML_DOTHSBML_DOT__peg_._1850 and 1624__SBML_DOTHSBML_DOT__peg_._1850 and 1624__SBML_DOTHSBML_DOT__peg_._1850 and 1624__SBML_DOTHSBML_DOT__peg_._217.
- Phosphoenolpyruvate [cytosol] + D-Mannitol [extracellular] <=> Pyruvate [cytosol] + D-mannitol-1-phosphate [cytosol]. mannitol transport via PEP:Pyr PTS, encoded by 1624__SBML_DOTHSBML_DOT__peg_._1392 and 1624__SBML_DOTHSBML_DOT__peg_._1393 and 1624__SBML_DOTHSBML_DOT__peg_._1393 and 1624__SBML_DOTHSBML_DOT__peg_._217.
- Phosphoenolpyruvate [cytosol] + Maltose [extracellular] <=> Pyruvate [cytosol] + maltose-6-phosphate [cytosol]. maltose transport via PEP:Pyr PTS, encoded by 1624__SBML_DOTHSBML_DOT__peg_._217.
- Phosphoenolpyruvate [cytosol] + Sucrose [extracellular] <=> Pyruvate [cytosol] + 6-Phosphosucrose [cytosol]. sucrose transport via PEP:Pyr PTS, encoded by 1624__SBML_DOTHSBML_DOT__peg_._1502 and 1624__SBML_DOTHSBML_DOT__peg_._1502 and 1624__SBML_DOTHSBML_DOT__peg_._217.
- Phosphoenolpyruvate [cytosol] + Dulcose [extracellular] <=> Pyruvate [cytosol] + Galactitol 1-phosphate [cytosol]. Galactitol transport via PEP:Pyr PTS, encoded by (1624__SBML_DOTHSBML_DOT__peg_._1769 or 1624__SBML_DOTHSBML_DOT__peg_._546) and 1624__SBML_DOTHSBML_DOT__peg_._1770 and 1624__SBML_DOTHSBML_DOT__peg_._1771 and 1624__SBML_DOTHSBML_DOT__peg_._217.
- Phosphoenolpyruvate [cytosol] + N-Acetyl-D-glucosamine [extracellular] <=> Pyruvate [cytosol] + N-Acetyl-D-glucosamine 6-phosphate [cytosol]. N-Acetyl-D-glucosamine transport via PEP:Pyr PTS, encoded by 1624__SBML_DOTHSBML_DOT__peg_._217.
- Phosphoenolpyruvate [cytosol] + Ursin [extracellular] <=> Pyruvate [cytosol] + Arbutin-6P [cytosol]. arbutin transport via PEP:Pyr PTS, encoded by 1624__SBML_DOTHSBML_DOT__peg_._1581 and 1624__SBML_DOTHSBML_DOT__peg_._1581 and 1624__SBML_DOTHSBML_DOT__peg_._1581 and 1624__SBML_DOTHSBML_DOT__peg_._217.
- Phosphoenolpyruvate [cytosol] + Sorbitol [extracellular] <=> Pyruvate [cytosol] + Sorbitol 6-phosphate [cytosol]. D-sorbitol transport via PEP:Pyr PTS, encoded by (1624__SBML_DOTHSBML_DOT__peg_._1731 or 1624__SBML_DOTHSBML_DOT__peg_._888) and 1624__SBML_DOTHSBML_DOT__peg_._1733 and 1624__SBML_DOTHSBML_DOT__peg_._217.
- Phosphoenolpyruvate [cytosol] + D-Mannose [extracellular] <=> Pyruvate [cytosol] + D-mannose-6-phosphate [cytosol]. D-mannose transport via PEP:Pyr PTS, encoded by (1624__SBML_DOTHSBML_DOT__peg_._1527 or 1624__SBML_DOTHSBML_DOT__peg_._478) or ((1624__SBML_DOTHSBML_DOT__peg_._1473 or 1624__SBML_DOTHSBML_DOT__peg_._1525 or 1624__SBML_DOTHSBML_DOT__peg_._476) and (1624__SBML_DOTHSBML_DOT__peg_._1525 or 1624__SBML_DOTHSBML_DOT__peg_._476) and (1624__SBML_DOTHSBML_DOT__peg_._1526 or 1624__SBML_DOTHSBML_DOT__peg_._477) and 1624__SBML_DOTHSBML_DOT__peg_._217).
- D-Glucose [extracellular] + Phosphoenolpyruvate [cytosol] <=> Pyruvate [cytosol] + D-glucose-6-phosphate [cytosol]. D-glucose transport via PEP:Pyr PTS, encoded by 1624__SBML_DOTHSBML_DOT__peg_._217.
- Phosphoenolpyruvate [cytosol] + TRHL [extracellular] <=> Pyruvate [cytosol] + Trehalose 6-phosphate [cytosol]. trehalose transport via PEP:Pyr PTS, encoded by 1624__SBML_DOTHSBML_DOT__peg_._1283 and 1624__SBML_DOTHSBML_DOT__peg_._1283 and 1624__SBML_DOTHSBML_DOT__peg_._217.
- Phosphoenolpyruvate [cytosol] + CELB [extracellular] <=> Pyruvate [cytosol] + cellobiose 6-phoshate [cytosol]. cellobiose transport via PEP:Pyr PTS, encoded by 1624__SBML_DOTHSBML_DOT__peg_._680.
- H2O [cytosol] + ATP [cytosol] + Cd2+ [cytosol] => ADP [cytosol] + Phosphate [cytosol] + H+ [cytosol] + Cd2+ [extracellular]. Cadmium-translocating P-type ATPase (EC 3.6.3.3, 3.6.3.46, 3.A.3.-.-), encoded by 1624__SBML_DOTHSBML_DOT__peg_._1415 or 1624__SBML_DOTHSBML_DOT__peg_._1861.
- H2O [cytosol] => H2O [extracellular]. H2Ot5, no gene assigned.
- L-Glutamate [extracellular] + Na+ [extracellular] <=> L-Glutamate [cytosol] + Na+ [cytosol]. Na+/glutamate symport, encoded by 1624__SBML_DOTHSBML_DOT__peg_._885.
- H+ [extracellular] + Glycerol-3-phosphate [extracellular] <=> H+ [cytosol] + Glycerol-3-phosphate [cytosol]. glycerol-3-phosphate transport in via proton symport, encoded by 1624__SBML_DOTHSBML_DOT__peg_._63.
- H2O [cytosol] + ATP [cytosol] + Cys-Gly [extracellular] => ADP [cytosol] + Phosphate [cytosol] + H+ [cytosol] + Cys-Gly [cytosol]. oligopeptide-transporting ATPase (EC 3.6.3.23, 3.A.1.5.-), encoded by 1624__SBML_DOTHSBML_DOT__peg_._1455 or 1624__SBML_DOTHSBML_DOT__peg_._1457 or 1624__SBML_DOTHSBML_DOT__peg_._1456 or (1624__SBML_DOTHSBML_DOT__peg_._1459 or 1624__SBML_DOTHSBML_DOT__peg_._1479 or 1624__SBML_DOTHSBML_DOT__peg_._1723).
- H+ [extracellular] + GLCN [extracellular] <=> H+ [cytosol] + GLCN [cytosol]. D-gluconate transport via proton symport, reversible, encoded by 1624__SBML_DOTHSBML_DOT__peg_._1635.
- NH3 [extracellular] <=> NH3 [cytosol]. Ammonia transport via diffusion, encoded by 1624__SBML_DOTHSBML_DOT__peg_._65.
- H2O [cytosol] + ATP [cytosol] + Gly-Met [extracellular] => ADP [cytosol] + Phosphate [cytosol] + H+ [cytosol] + Gly-Met [cytosol]. oligopeptide-transporting ATPase (EC 3.6.3.23, 3.A.1.5.-), encoded by 1624__SBML_DOTHSBML_DOT__peg_._1455 or 1624__SBML_DOTHSBML_DOT__peg_._1457 or 1624__SBML_DOTHSBML_DOT__peg_._1456 or (1624__SBML_DOTHSBML_DOT__peg_._1459 or 1624__SBML_DOTHSBML_DOT__peg_._1479 or 1624__SBML_DOTHSBML_DOT__peg_._1723).
- H2O [cytosol] + ATP [cytosol] + Phosphate [extracellular] <=> ADP [cytosol] + 2 Phosphate [cytosol] + H+ [cytosol]. phosphate-transporting ATPase (EC 3.6.3.27, 3.A.1.7.-, 7.3.2.1), encoded by (1624__SBML_DOTHSBML_DOT__peg_._231 or 1624__SBML_DOTHSBML_DOT__peg_._232) and 1624__SBML_DOTHSBML_DOT__peg_._228 and 1624__SBML_DOTHSBML_DOT__peg_._229 and 1624__SBML_DOTHSBML_DOT__peg_._230.
- H2O [cytosol] + ATP [cytosol] + L-Methionine [extracellular] => ADP [cytosol] + Phosphate [cytosol] + L-Methionine [cytosol] + H+ [cytosol]. nonpolar-amino-acid-transporting ATPase (EC 3.6.3.22), encoded by (1624__SBML_DOTHSBML_DOT__peg_._1822 or 1624__SBML_DOTHSBML_DOT__peg_._1834) and (1624__SBML_DOTHSBML_DOT__peg_._1824 or 1624__SBML_DOTHSBML_DOT__peg_._1833).
- 0.5 O2 [cytosol] + 2.5 H+ [cytosol] + Ubiquinol-8 [cytosol] => H2O [cytosol] + 2.5 H+ [extracellular] + Ubiquinone-8 [cytosol]. cytochrome oxidase bo3 (ubiquinol-8: 2.5 protons), encoded by 1624__SBML_DOTHSBML_DOT__peg_._773 and 1624__SBML_DOTHSBML_DOT__peg_._774.
- H2O [cytosol] + ATP [cytosol] + Zn2+ [extracellular] => ADP [cytosol] + Phosphate [cytosol] + Zn2+ [cytosol] + H+ [cytosol]. zinc transport via ABC system (EC 3.A.1.15.-, 7.2.2.s), encoded by 1624__SBML_DOTHSBML_DOT__peg_._1362.
- H2O [cytosol] + ATP [cytosol] + ala-L-asp-L [extracellular] => ADP [cytosol] + Phosphate [cytosol] + H+ [cytosol] + ala-L-asp-L [cytosol]. oligopeptide-transporting ATPase (EC 3.6.3.23, 3.A.1.5.-), encoded by 1624__SBML_DOTHSBML_DOT__peg_._1455 or 1624__SBML_DOTHSBML_DOT__peg_._1457 or 1624__SBML_DOTHSBML_DOT__peg_._1456 or (1624__SBML_DOTHSBML_DOT__peg_._1459 or 1624__SBML_DOTHSBML_DOT__peg_._1479 or 1624__SBML_DOTHSBML_DOT__peg_._1723).
- NADH [cytosol] + 3.8 H+ [cytosol] + 2-Demethylmenaquinone 8 [cytosol] <=> NAD [cytosol] + 2.8 H+ [extracellular] + 2-Demethylmenaquinol 8 [cytosol]. NADH dehydrogenase (demethylmenaquinone-8 & 2.8 protons) (EC 1.6.5.3), encoded by 1624__SBML_DOTHSBML_DOT__peg_._1401.
- H2O [cytosol] + ATP [cytosol] + Gly-Phe [extracellular] => ADP [cytosol] + Phosphate [cytosol] + H+ [cytosol] + Gly-Phe [cytosol]. Gly-Phe ABC transporters (EC 3.A.1.5.-), encoded by 1624__SBML_DOTHSBML_DOT__peg_._1455 or 1624__SBML_DOTHSBML_DOT__peg_._1457 or 1624__SBML_DOTHSBML_DOT__peg_._1456 or (1624__SBML_DOTHSBML_DOT__peg_._1459 or 1624__SBML_DOTHSBML_DOT__peg_._1479 or 1624__SBML_DOTHSBML_DOT__peg_._1723).
- H+ [extracellular] + D-Serine [extracellular] <=> H+ [cytosol] + D-Serine [cytosol]. D-serine transport via proton symport (EC 2.A.3.1.-), encoded by 1624__SBML_DOTHSBML_DOT__peg_._265.
- L-Serine [extracellular] + H+ [extracellular] <=> L-Serine [cytosol] + H+ [cytosol]. SERt2 (EC 2.A.42.-.-), encoded by 1624__SBML_DOTHSBML_DOT__peg_._265.
- H2O [cytosol] + ATP [cytosol] + D-Methionine [extracellular] => ADP [cytosol] + Phosphate [cytosol] + H+ [cytosol] + D-Methionine [cytosol]. D-methionine transport via ABC system (EC 7.4.2.j), encoded by (1624__SBML_DOTHSBML_DOT__peg_._1822 or 1624__SBML_DOTHSBML_DOT__peg_._1834) and (1624__SBML_DOTHSBML_DOT__peg_._1824 or 1624__SBML_DOTHSBML_DOT__peg_._1833).
- H2O [cytosol] + ATP [cytosol] + Gly-Cys [extracellular] => ADP [cytosol] + Phosphate [cytosol] + H+ [cytosol] + Gly-Cys [cytosol]. Gly-Cys ABC transporters (EC 3.A.1.5.-), encoded by 1624__SBML_DOTHSBML_DOT__peg_._1455 or 1624__SBML_DOTHSBML_DOT__peg_._1457 or 1624__SBML_DOTHSBML_DOT__peg_._1456 or (1624__SBML_DOTHSBML_DOT__peg_._1459 or 1624__SBML_DOTHSBML_DOT__peg_._1479 or 1624__SBML_DOTHSBML_DOT__peg_._1723).
- H+ [extracellular] + XAN [extracellular] <=> H+ [cytosol] + XAN [cytosol]. Xanthine ion-coupled transport (EC 2.A.40.-.-), encoded by 1624__SBML_DOTHSBML_DOT__peg_._1049.
- NADH [cytosol] + 4.5 H+ [cytosol] + Ubiquinone-8 [cytosol] <=> NAD [cytosol] + 3.5 H+ [extracellular] + Ubiquinol-8 [cytosol]. NADH dehydrogenase (ubiquinone-8 & 3.5 protons) (EC 1.6.5.3), encoded by 1624__SBML_DOTHSBML_DOT__peg_._1401.
- H2O [cytosol] + ATP [cytosol] + Gly-Gln [extracellular] => ADP [cytosol] + Phosphate [cytosol] + H+ [cytosol] + Gly-Gln [cytosol]. oligopeptide-transporting ATPase (EC 3.6.3.23, 3.A.1.5.-), encoded by 1624__SBML_DOTHSBML_DOT__peg_._1455 or 1624__SBML_DOTHSBML_DOT__peg_._1457 or 1624__SBML_DOTHSBML_DOT__peg_._1456 or (1624__SBML_DOTHSBML_DOT__peg_._1459 or 1624__SBML_DOTHSBML_DOT__peg_._1479 or 1624__SBML_DOTHSBML_DOT__peg_._1723).
- H+ [extracellular] + Riboflavin [extracellular] <=> H+ [cytosol] + Riboflavin [cytosol]. riboflavin transport in via proton symport, encoded by 1624__SBML_DOTHSBML_DOT__peg_._733.
- H+ [extracellular] + D-Alanine [extracellular] <=> H+ [cytosol] + D-Alanine [cytosol]. D-alanine transport via proton symport (EC 2.A.3.1.-), encoded by 1624__SBML_DOTHSBML_DOT__peg_._265 or 1624__SBML_DOTHSBML_DOT__peg_._265.
- L-Malate [extracellular] + Na+ [extracellular] <=> L-Malate [cytosol] + Na+ [cytosol]. Na+/malate symporter, encoded by 1624__SBML_DOTHSBML_DOT__peg_._1066.
- H+ [extracellular] + L-Malate [extracellular] <=> H+ [cytosol] + L-Malate [cytosol]. Maltose permease MAL31 (EC 2.A.56.-.-), encoded by 1624__SBML_DOTHSBML_DOT__peg_._1066.
- L-Lysine [extracellular] + H+ [extracellular] <=> L-Lysine [cytosol] + H+ [cytosol]. L-lysine reversible transport via proton symport, encoded by 1624__SBML_DOTHSBML_DOT__peg_._1880.
- H2O [cytosol] + ATP [cytosol] + Gly-Tyr [extracellular] => ADP [cytosol] + Phosphate [cytosol] + H+ [cytosol] + Gly-Tyr [cytosol]. Gly-Try ABC transporters (EC 3.A.1.5.-), encoded by 1624__SBML_DOTHSBML_DOT__peg_._1455 or 1624__SBML_DOTHSBML_DOT__peg_._1457 or 1624__SBML_DOTHSBML_DOT__peg_._1456 or (1624__SBML_DOTHSBML_DOT__peg_._1459 or 1624__SBML_DOTHSBML_DOT__peg_._1479 or 1624__SBML_DOTHSBML_DOT__peg_._1723).
- H2O [cytosol] + ATP [cytosol] + fe3 [extracellular] => ADP [cytosol] + Phosphate [cytosol] + H+ [cytosol] + fe3 [cytosol]. ATP phosphohydrolase (ferric-ion-transporting) (EC 3.6.3.30, 7.2.2.e), no gene assigned.
- H+ [cytosol] + Na+ [extracellular] <=> H+ [extracellular] + Na+ [cytosol]. Proton sodium antiport, encoded by 1624__SBML_DOTHSBML_DOT__peg_._1306 or 1624__SBML_DOTHSBML_DOT__peg_._1404 or (1624__SBML_DOTHSBML_DOT__peg_._1404 and 1624__SBML_DOTHSBML_DOT__peg_._739).
- Mn2+ [extracellular] + H+ [extracellular] => Mn2+ [cytosol] + H+ [cytosol]. manganese transport in via proton symport (EC 2.A.55.-.-), encoded by 1624__SBML_DOTHSBML_DOT__peg_._669.
- Co2+ [cytosol] <=> Co2+ [extracellular]. cobalt transport in/out via permease (no H+), encoded by 1624__SBML_DOTHSBML_DOT__peg_._618.
- H2O [cytosol] + ATP [cytosol] + L-Methionine S-oxide [extracellular] => ADP [cytosol] + Phosphate [cytosol] + H+ [cytosol] + L-Methionine S-oxide [cytosol]. L-methionine S-oxide transport via ABC system, encoded by (1624__SBML_DOTHSBML_DOT__peg_._1822 or 1624__SBML_DOTHSBML_DOT__peg_._1834) and (1624__SBML_DOTHSBML_DOT__peg_._1824 or 1624__SBML_DOTHSBML_DOT__peg_._1833).
- Cl- [cytosol] <=> Cl- [extracellular]. chlorideion transport out via diffusion, encoded by 1624__SBML_DOTHSBML_DOT__peg_._1724.
- 2-Oxoglutarate [extracellular] + H+ [extracellular] <=> 2-Oxoglutarate [cytosol] + H+ [cytosol]. Transport of a-ketoglutarate, extracellular (EC 2.A.1.6.-), encoded by 1624__SBML_DOTHSBML_DOT__peg_._1066.
- H2O [cytosol] + ATP [cytosol] + Hg2+ [cytosol] => ADP [cytosol] + Phosphate [cytosol] + H+ [cytosol] + Hg2+ [extracellular]. Mercury (Hg+2) ABC transporter, encoded by 1624__SBML_DOTHSBML_DOT__peg_._1415 or 1624__SBML_DOTHSBML_DOT__peg_._1861.
- H2O [cytosol] + ATP [cytosol] + Ala-Leu [extracellular] => ADP [cytosol] + Phosphate [cytosol] + H+ [cytosol] + Ala-Leu [cytosol]. oligopeptide-transporting ATPase (EC 3.6.3.23, 3.A.1.5.-), encoded by 1624__SBML_DOTHSBML_DOT__peg_._1455 or 1624__SBML_DOTHSBML_DOT__peg_._1457 or 1624__SBML_DOTHSBML_DOT__peg_._1456 or (1624__SBML_DOTHSBML_DOT__peg_._1459 or 1624__SBML_DOTHSBML_DOT__peg_._1479 or 1624__SBML_DOTHSBML_DOT__peg_._1723).
- H2O [cytosol] + ATP [cytosol] + gly-asp-L [extracellular] => ADP [cytosol] + Phosphate [cytosol] + H+ [cytosol] + gly-asp-L [cytosol]. oligopeptide-transporting ATPase (EC 3.6.3.23), encoded by 1624__SBML_DOTHSBML_DOT__peg_._1455 or 1624__SBML_DOTHSBML_DOT__peg_._1457 or 1624__SBML_DOTHSBML_DOT__peg_._1456 or (1624__SBML_DOTHSBML_DOT__peg_._1459 or 1624__SBML_DOTHSBML_DOT__peg_._1479 or 1624__SBML_DOTHSBML_DOT__peg_._1723).
- H+ [extracellular] + HYXN [extracellular] <=> H+ [cytosol] + HYXN [cytosol]. Hypoxanthine ion-coupled transport, encoded by 1624__SBML_DOTHSBML_DOT__peg_._179.
- H2O [cytosol] + ATP [cytosol] + gly-pro-L [extracellular] => ADP [cytosol] + Phosphate [cytosol] + H+ [cytosol] + gly-pro-L [cytosol]. Dipeptide transport via ABC system (gly-pro-L) (EC 3.A.1.5.-), encoded by 1624__SBML_DOTHSBML_DOT__peg_._1455 or 1624__SBML_DOTHSBML_DOT__peg_._1457 or 1624__SBML_DOTHSBML_DOT__peg_._1456 or (1624__SBML_DOTHSBML_DOT__peg_._1459 or 1624__SBML_DOTHSBML_DOT__peg_._1479 or 1624__SBML_DOTHSBML_DOT__peg_._1723).
- H2O [cytosol] + ATP [cytosol] + Gly-Leu [extracellular] => ADP [cytosol] + Phosphate [cytosol] + H+ [cytosol] + Gly-Leu [cytosol]. Gly-Leu ABC transporters (EC 3.A.1.5.-), encoded by 1624__SBML_DOTHSBML_DOT__peg_._1455 or 1624__SBML_DOTHSBML_DOT__peg_._1457 or 1624__SBML_DOTHSBML_DOT__peg_._1456 or (1624__SBML_DOTHSBML_DOT__peg_._1459 or 1624__SBML_DOTHSBML_DOT__peg_._1479 or 1624__SBML_DOTHSBML_DOT__peg_._1723).
- H2O [cytosol] + ATP [cytosol] + BIOT [extracellular] => ADP [cytosol] + Phosphate [cytosol] + H+ [cytosol] + BIOT [cytosol]. Biotin ABC transporter, encoded by 1624__SBML_DOTHSBML_DOT__peg_._1510.
- O2 [extracellular] <=> O2 [cytosol]. O2 transport via diffusion, no gene assigned.
- H2O [cytosol] + ATP [cytosol] + gly-glu-L [extracellular] => ADP [cytosol] + Phosphate [cytosol] + H+ [cytosol] + gly-glu-L [cytosol]. Dipeptide transport via ABC system (gly-glu), encoded by 1624__SBML_DOTHSBML_DOT__peg_._1455 or 1624__SBML_DOTHSBML_DOT__peg_._1457 or 1624__SBML_DOTHSBML_DOT__peg_._1456 or (1624__SBML_DOTHSBML_DOT__peg_._1459 or 1624__SBML_DOTHSBML_DOT__peg_._1479 or 1624__SBML_DOTHSBML_DOT__peg_._1723).
- H2O [cytosol] + ATP [cytosol] + Ala-Gln [extracellular] => ADP [cytosol] + Phosphate [cytosol] + H+ [cytosol] + Ala-Gln [cytosol]. oligopeptide-transporting ATPase (EC 3.6.3.23, 3.A.1.5.-), encoded by 1624__SBML_DOTHSBML_DOT__peg_._1455 or 1624__SBML_DOTHSBML_DOT__peg_._1457 or 1624__SBML_DOTHSBML_DOT__peg_._1456 or (1624__SBML_DOTHSBML_DOT__peg_._1459 or 1624__SBML_DOTHSBML_DOT__peg_._1479 or 1624__SBML_DOTHSBML_DOT__peg_._1723).
- H+ [extracellular] + Uracil [extracellular] <=> H+ [cytosol] + Uracil [cytosol]. Uracil permease (EC 2.A.40.-.-), encoded by 1624__SBML_DOTHSBML_DOT__peg_._586.
- H2O [cytosol] + ATP [cytosol] + met-L-ala-L [extracellular] => ADP [cytosol] + Phosphate [cytosol] + H+ [cytosol] + met-L-ala-L [cytosol]. Dipeptide transport via ABC system (met-ala) (EC 3.A.1.5.-), encoded by 1624__SBML_DOTHSBML_DOT__peg_._1455 or 1624__SBML_DOTHSBML_DOT__peg_._1457 or 1624__SBML_DOTHSBML_DOT__peg_._1456 or (1624__SBML_DOTHSBML_DOT__peg_._1459 or 1624__SBML_DOTHSBML_DOT__peg_._1479 or 1624__SBML_DOTHSBML_DOT__peg_._1723).
- H2O [cytosol] + ATP [cytosol] + gly-asn-L [extracellular] => ADP [cytosol] + Phosphate [cytosol] + H+ [cytosol] + gly-asn-L [cytosol]. Dipeptide transport via ABC system (gly-asn) (EC 3.A.1.5.-), encoded by 1624__SBML_DOTHSBML_DOT__peg_._1455 or 1624__SBML_DOTHSBML_DOT__peg_._1457 or 1624__SBML_DOTHSBML_DOT__peg_._1456 or (1624__SBML_DOTHSBML_DOT__peg_._1459 or 1624__SBML_DOTHSBML_DOT__peg_._1479 or 1624__SBML_DOTHSBML_DOT__peg_._1723).
- K+ [extracellular] <=> K+ [cytosol]. Potassium uptake (EC 1.A.1.-.-), encoded by 1624__SBML_DOTHSBML_DOT__peg_._295.
- H2O [cytosol] + ATP [cytosol] + Ala-His [extracellular] => ADP [cytosol] + Phosphate [cytosol] + H+ [cytosol] + Ala-His [cytosol]. oligopeptide-transporting ATPase (EC 3.6.3.23, 3.A.1.5.-), encoded by 1624__SBML_DOTHSBML_DOT__peg_._1455 or 1624__SBML_DOTHSBML_DOT__peg_._1457 or 1624__SBML_DOTHSBML_DOT__peg_._1456 or (1624__SBML_DOTHSBML_DOT__peg_._1459 or 1624__SBML_DOTHSBML_DOT__peg_._1479 or 1624__SBML_DOTHSBML_DOT__peg_._1723).
- CO2 [extracellular] <=> CO2 [cytosol]. CO2 transporter via diffusion, no gene assigned.
- Nicotinamide ribonucleotide [extracellular] => Nicotinamide ribonucleotide [cytosol]. NMN permease, no gene assigned.
- Sulfate [extracellular] + H+ [extracellular] => Sulfate [cytosol] + H+ [cytosol]. sulfate transport in via proton symport (EC 2.A.53.-.-), no gene assigned.
- H+ [extracellular] + Thiamin [extracellular] => H+ [cytosol] + Thiamin [cytosol]. Thiamine transporter, no gene assigned.
- Menaquinone 7 [extracellular] => Menaquinone 7 [cytosol]. Menaquinone transport, no gene assigned.
- PAN [extracellular] + Na+ [extracellular] => PAN [cytosol] + Na+ [cytosol]. Pantothenate sodium symporter, no gene assigned.
- H+ [extracellular] + Folate [extracellular] => H+ [cytosol] + Folate [cytosol]. folate transport via proton simport, no gene assigned.
- H2O [cytosol] + ATP [cytosol] + Spermidine [extracellular] => ADP [cytosol] + Phosphate [cytosol] + H+ [cytosol] + Spermidine [cytosol]. spermidine transport via ABC system (EC 3.6.3.31), no gene assigned.
- H2O [cytosol] + ATP [cytosol] + Heme [extracellular] => ADP [cytosol] + Phosphate [cytosol] + Heme [cytosol] + H+ [cytosol]. Heme transport via ABC system, no gene assigned.
- Lanosterol [extracellular] => Lanosterol [cytosol]. ATP-dependent permease AUS1, no gene assigned.
- H+ [extracellular] + ocdca [extracellular] => H+ [cytosol] + ocdca [cytosol]. Octadecanoate transport via proton symport, no gene assigned.
- L-Tryptophan [extracellular] + H+ [extracellular] => L-Tryptophan [cytosol] + H+ [cytosol]. L-tryptophan transport in via proton symport (EC 2.A.3.1.-), no gene assigned.
- H+ [extracellular] + L-Isoleucine [extracellular] => H+ [cytosol] + L-Isoleucine [cytosol]. Branched chain amino acid:H+ symporter (Isoleucine), no gene assigned.
- Ca2+ [extracellular] + H+ [cytosol] => Ca2+ [cytosol] + H+ [extracellular]. calcium transport in/out via proton antiporter (EC 2.A.19.-.-), no gene assigned.
- H+ [extracellular] + L-Valine [extracellular] => H+ [cytosol] + L-Valine [cytosol]. L-valine transport in via proton symport, no gene assigned.
- H2O [cytosol] + ATP [cytosol] + Cu2+ [extracellular] => ADP [cytosol] + Phosphate [cytosol] + Cu2+ [cytosol] + H+ [cytosol]. Copper transport via ABC system, encoded by 1624__SBML_DOTHSBML_DOT__peg_._1415 or 1624__SBML_DOTHSBML_DOT__peg_._1464 or 1624__SBML_DOTHSBML_DOT__peg_._1686 or 1624__SBML_DOTHSBML_DOT__peg_._1861.
- H2O [cytosol] + ATP [cytosol] + Cu2+ [cytosol] => ADP [cytosol] + Phosphate [cytosol] + Cu2+ [extracellular] + H+ [cytosol]. Copper-transporting ATPase (EC 3.6.3.-, 3.6.3.4, 3.A.3.-.-), encoded by 1624__SBML_DOTHSBML_DOT__peg_._1415 or 1624__SBML_DOTHSBML_DOT__peg_._1464 or 1624__SBML_DOTHSBML_DOT__peg_._1686 or 1624__SBML_DOTHSBML_DOT__peg_._1861.
- NADH [cytosol] + 3 H+ [cytosol] + Menaquinone 8 [cytosol] => NAD [cytosol] + 2 H+ [extracellular] + Menaquinol 8 [cytosol]. NADH dehydrogenase (menaquinone-8 & 2 protons) (EC 1.6.5.3), encoded by 1624__SBML_DOTHSBML_DOT__peg_._1401.
- 0.5 O2 [cytosol] + 2 H+ [cytosol] + Menaquinol 8 [cytosol] => H2O [cytosol] + 2 H+ [extracellular] + Menaquinone 8 [cytosol]. cytochrome oxidase bd (menaquinol-8: 2 protons), encoded by 1624__SBML_DOTHSBML_DOT__peg_._774 or 1624__SBML_DOTHSBML_DOT__peg_._773.
- H2O [cytosol] + ATP [cytosol] + Mg [extracellular] => ADP [cytosol] + Phosphate [cytosol] + H+ [cytosol] + Mg [cytosol]. Mg2+-importing ATPase (EC 3.6.3.2, 7.2.2.m), no gene assigned.
- Mg [cytosol] <=> Mg [extracellular]. magnesium transport in/out via permease (no H+) (EC 1.A.35.-.-), encoded by 1624__SBML_DOTHSBML_DOT__peg_._618.

Genes: 1624__SBML_DOTHSBML_DOT__peg_._774, 1624__SBML_DOTHSBML_DOT__peg_._1822, 1624__SBML_DOTHSBML_DOT__peg_._1834, 1624__SBML_DOTHSBML_DOT__peg_._1824, 1624__SBML_DOTHSBML_DOT__peg_._1833, 1624__SBML_DOTHSBML_DOT__peg_._1415, 1624__SBML_DOTHSBML_DOT__peg_._1861, 1624__SBML_DOTHSBML_DOT__peg_._265, 1624__SBML_DOTHSBML_DOT__peg_._1455, 1624__SBML_DOTHSBML_DOT__peg_._1457, 1624__SBML_DOTHSBML_DOT__peg_._1456, 1624__SBML_DOTHSBML_DOT__peg_._1459, 1624__SBML_DOTHSBML_DOT__peg_._1479, 1624__SBML_DOTHSBML_DOT__peg_._1723, 1624__SBML_DOTHSBML_DOT__peg_._1581, 1624__SBML_DOTHSBML_DOT__peg_._217, 1624__SBML_DOTHSBML_DOT__peg_._1850, 1624__SBML_DOTHSBML_DOT__peg_._885, 1624__SBML_DOTHSBML_DOT__peg_._1464, 1624__SBML_DOTHSBML_DOT__peg_._1686, 1624__SBML_DOTHSBML_DOT__peg_._63, 1624__SBML_DOTHSBML_DOT__peg_._1392, 1624__SBML_DOTHSBML_DOT__peg_._1393, 1624__SBML_DOTHSBML_DOT__peg_._1635, 1624__SBML_DOTHSBML_DOT__peg_._65, 1624__SBML_DOTHSBML_DOT__peg_._231, 1624__SBML_DOTHSBML_DOT__peg_._232, 1624__SBML_DOTHSBML_DOT__peg_._228, 1624__SBML_DOTHSBML_DOT__peg_._229, 1624__SBML_DOTHSBML_DOT__peg_._230, 1624__SBML_DOTHSBML_DOT__peg_._773, 1624__SBML_DOTHSBML_DOT__peg_._1362, 1624__SBML_DOTHSBML_DOT__peg_._1401, 1624__SBML_DOTHSBML_DOT__peg_._1502, 1624__SBML_DOTHSBML_DOT__peg_._1769, 1624__SBML_DOTHSBML_DOT__peg_._546, 1624__SBML_DOTHSBML_DOT__peg_._1770, 1624__SBML_DOTHSBML_DOT__peg_._1771, 1624__SBML_DOTHSBML_DOT__peg_._1049, 1624__SBML_DOTHSBML_DOT__peg_._733, 1624__SBML_DOTHSBML_DOT__peg_._1731, 1624__SBML_DOTHSBML_DOT__peg_._888, 1624__SBML_DOTHSBML_DOT__peg_._1733, 1624__SBML_DOTHSBML_DOT__peg_._1066, 1624__SBML_DOTHSBML_DOT__peg_._1527, 1624__SBML_DOTHSBML_DOT__peg_._478, 1624__SBML_DOTHSBML_DOT__peg_._1473, 1624__SBML_DOTHSBML_DOT__peg_._1525, 1624__SBML_DOTHSBML_DOT__peg_._476, 1624__SBML_DOTHSBML_DOT__peg_._1526, 1624__SBML_DOTHSBML_DOT__peg_._477, 1624__SBML_DOTHSBML_DOT__peg_._1880, 1624__SBML_DOTHSBML_DOT__peg_._1306, 1624__SBML_DOTHSBML_DOT__peg_._1404, 1624__SBML_DOTHSBML_DOT__peg_._739, 1624__SBML_DOTHSBML_DOT__peg_._669, 1624__SBML_DOTHSBML_DOT__peg_._618, 1624__SBML_DOTHSBML_DOT__peg_._1724, 1624__SBML_DOTHSBML_DOT__peg_._1283, 1624__SBML_DOTHSBML_DOT__peg_._179, 1624__SBML_DOTHSBML_DOT__peg_._1510, 1624__SBML_DOTHSBML_DOT__peg_._586, 1624__SBML_DOTHSBML_DOT__peg_._295, 1624__SBML_DOTHSBML_DOT__peg_._680